One subsystem of ecModel_batch (SysBioChalmers/EnzymeConstrained_humanModels), a genome-scale metabolic model of Homo sapiens: 8 reactions and 7 genes.

reaction | equation | compartment | EC | gene rule | PMID
(No1) | FAD [cytosol] + H2O [cytosol] + 4.2735e-07 prot_P22413 [extracellular] → AMP [cytosol] + FMN [cytosol] + 2 H+ [cytosol] | several | - | ENPP1 | -
(arm) | FMN + H2O → pmet_HMR_6507 | cytosol | - | ACP1 or PXYLP1 or ACP6 | -
(No1) | 1.0767e-06 prot_P24666 [extracellular] + pmet_HMR_6507 [cytosol] → Pi [cytosol] + riboflavin [cytosol] | several | - | ACP1 | -
(No1) | ATP [cytosol] + riboflavin [cytosol] + 0.0027778 prot_Q969G6 [extracellular] → ADP [cytosol] + FMN [cytosol] + H+ [cytosol] | several | - | RFK | -
(No1) | ATP [cytosol] + FMN [cytosol] + H+ [cytosol] + 3.7534e-05 prot_Q8NFF5 [extracellular] → FAD [cytosol] + PPi [cytosol] | several | - | FLAD1 | -
(No2) | 0.00033793 prot_Q8TE99 [extracellular] + pmet_HMR_6507 [cytosol] → Pi [cytosol] + riboflavin [cytosol] | several | - | PXYLP1 | -
(No3) | 1.1574e-06 prot_Q9NPH0 [extracellular] + pmet_HMR_6507 [cytosol] → Pi [cytosol] + riboflavin [cytosol] | several | - | ACP6 | -
(No1) | FAD [cytosol] + H+ [cytosol] + NADPH [cytosol] + 0.00092593 prot_P30043 [extracellular] → FADH2 [cytosol] + NADP+ [cytosol] | several | - | BLVRB | -

Genes: RFK, ACP1, PXYLP1, ACP6, FLAD1, ENPP1, BLVRB

Subsystem: Riboflavin metabolism